Roseibium_suaedae (AuReMe/HoloInteract): UMP biosynthesis II
Organism: Roseibium suaedae
5 reactions and 7 genes.

reaction | equation | compartment | EC | gene rule | PMID
CARBPSYN-RXN: glutamine-hydrolyzing carbamoyl-phosphate synthase small subunit | 2 ATP + L-glutamine + hydrogencarbonate + H2O → L-glutamate + carbamoyl phosphate + 2 ADP + phosphate + 2 H+ | cytosol | - | (BUA94_RS11045) or (BUA94_RS11060) | -
ASPCARBTRANS-RXN: aspartate carbamoyltransferase catalytic subunit | L-aspartate + carbamoyl phosphate ⇌ H+ + N-carbamoyl-L-aspartate + phosphate | cytosol | - | BUA94_RS08060 | -
DIHYDROOROT-RXN: dihydroorotase | (S)-dihydroorotate + H2O ⇌ H+ + N-carbamoyl-L-aspartate | cytosol | - | (BUA94_RS08065) or (BUA94_RS03605) | -
OROPRIBTRANS-RXN: orotate phosphoribosyltransferase | orotidine 5'-phosphate + diphosphate ⇌ 5-phospho-α-D-ribose 1-diphosphate + orotate | cytosol | - | BUA94_RS06335 | -
OROTPDECARB-RXN: orotidine-5'-phosphate decarboxylase | H+ + orotidine 5'-phosphate → CO2 + UMP | cytosol | - | BUA94_RS16845 | -